A KEGG organism pathway
Organism: Campylobacter jejuni subsp. jejuni MTVDSCj20 (Prokaryotes > Bacteria > Campylobacterota > Campylobacter)
The steps and any description are KEGG's general ones. This genome's genes are matched to them by orthology.

## Reactions
  O-1-Alk-1-enyl-2-acyl-sn-glycero-3-phosphoethanolamine => 1-(1-Alkenyl)-sn-glycero-3-phosphoethanolamine. O-1-Alk-1-enyl-2-acyl-sn-glycero-3-phosphoethanolamine + H2O <=> 1-(1-Alkenyl)-sn-glycero-3-phosphoethanolamine + Carboxylate (R07379, EC 3.1.1.4). Catalysed by phospholipase A1/A2: pldA (MTVDSCj20_1329).
  1-Radyl-2-acyl-sn-glycero-3-phosphocholine => 1-Organyl-2-lyso-sn-glycero-3-phosphocholine. 1-Radyl-2-acyl-sn-glycero-3-phosphocholine + H2O <=> 1-Organyl-2-lyso-sn-glycero-3-phosphocholine + Carboxylate (R07387, EC 3.1.1.4). Catalysed by phospholipase A1/A2: pldA.

Name of this pathway: Ether lipid metabolism - Campylobacter jejuni subsp. jejuni MTVDSCj20
KEGG pathway cjv00565
Class: Metabolism > Lipid metabolism
